Steroid biosynthesis in an organism or community that the file does not name
Subsystem of Human_Database_251022 (norle/THG_The-Human-GEM-protocol), a genome-scale metabolic model of an organism or community that the file does not name. It holds 28 reactions and 61 genes.

reaction | equation | compartment | EC | gene rule | PMID
R05639_cytosol | 14-Demethyllanosterol + NADP+ -> 4,4-Dimethyl-5alpha-cholesta-8,14,24-trien-3beta-ol + NADPH + C00080 | cytosol | 1.3.1.70 | TM7SF2 or LBR | -
R07507_cytosol | 7-Dehydrodesmosterol + NADPH + C00080 -> 7-Dehydrocholesterol + NADP+ | cytosol | 1.3.1.72 | DHCR24 | -
R07483_cytosol | 4alpha-Methyl-5alpha-ergosta-8,14,24(28)-trien-3beta-ol + NADPH + C00080 -> 4alpha-Methylfecosterol + NADP+ | cytosol | 1.3.1.70 | TM7SF2 or LBR | -
R07484_cytosol | 4alpha-Methylfecosterol -> 24-Methylenelophenol | cytosol | 5.3.3.5 | EBP | -
R02872_cytosol | Presqualene diphosphate + NADPH + C00080 -> Diphosphate + Squalene + NADP+ | cytosol | 2.5.1.21 | FDFT1 | -
R02874_cytosol | 1.5 Squalene + 1.5 Oxygen + [Reduced NADPH---hemoprotein reductase] -> 1.5 (S)-2,3-Epoxysqualene + [Oxidized NADPH---hemoprotein reductase] + 1.5 H2O | cytosol | 1.14.14.17 | SQLE | -
R03199_cytosol | (S)-2,3-Epoxysqualene -> Lanosterol | cytosol | 5.4.99.7 | LSS | -
R03689_cytosol | Lanosterol + NADPH + C00080 -> 24,25-Dihydrolanosterol + NADP+ | cytosol | 1.3.1.72 | DHCR24 | -
R03611_cytosol | 1.5 Calcidiol + [Oxidized NADPH---hemoprotein reductase] + 1.5 H2O -> 1.5 Vitamin D3 + [Reduced NADPH---hemoprotein reductase] + 1.5 Oxygen | cytosol | 1.14.14.24 | CYP2R1 or POR | -
R07492_cytosol | 5-Dehydroepisterol + C00080 -> 24-Methylenecholesterol + H2O | cytosol | 1.3.1.21 | DHCR7 | -
R07493_cytosol | 24-Methylenecholesterol + NADPH + C00080 -> Campesterol + NADP+ | cytosol | 1.3.1.72 | DHCR24 | -
R11096_cytosol | 24-Methylenecholesterol + NADPH + C00080 -> 24-epi-Campesterol + NADP+ | cytosol | 1.3.1.72 | DHCR24 | -
R03610_cytosol | Calcidiol + 1.375 Reduced adrenal ferredoxin + C00080 + Oxygen -> 1.25 Calcitriol + Oxidized adrenal ferredoxin + H2O | cytosol | 1.14.15.18 | CYP27B1 | -
R09515_cytosol | Calcitriol + 1.375 Reduced adrenal ferredoxin + C00080 + 1.125 Oxygen -> 1.25 Calcitetrol + Oxidized adrenal ferredoxin + H2O | cytosol | 1.14.15.16 | CYP24A1 | -
R09516_cytosol | Calcidiol + 1.375 Reduced adrenal ferredoxin + C00080 + Oxygen -> 1.25 Secalciferol + Oxidized adrenal ferredoxin + H2O | cytosol | 1.14.15.16 | CYP24A1 | -
R07495_cytosol | 3-Keto-4-methylzymosterol + NADPH + C00080 -> 4alpha-Methylzymosterol + NADP+ | cytosol | 1.1.1.270 | HSD17B6 or HSD17B11 or HSD17B7 or HSD17B1 or HSD17B3 | -
R12405_cytosol | Zymosterone + NADPH + C00080 -> Zymosterol + NADP+ | cytosol | 1.1.1.270 | HSD17B6 or HSD17B11 or HSD17B7 or HSD17B1 or HSD17B3 | -
R04804_cytosol | Zymosterol -> 5alpha-Cholesta-7,24-dien-3beta-ol | cytosol | 5.3.3.5 | EBP | -
R07498_cytosol | Zymosterol + NADPH + C00080 -> 5alpha-Cholest-8-en-3beta-ol + NADP+ | cytosol | 1.3.1.72 | DHCR24 | -
R07488_cytosol | Isofucosterol + NADPH + C00080 -> beta-Sitosterol + NADP+ | cytosol | 1.3.1.72 | DHCR24 | -
R07499_cytosol | 14-Demethyllanosterol + NADPH + C00080 -> 4,4-Dimethyl-5alpha-cholesta-8-en-3beta-ol + NADP+ | cytosol | 1.3.1.72 | DHCR24 | -
R07487_cytosol | 5-Dehydroavenasterol + C00080 -> Isofucosterol + H2O | cytosol | 1.3.1.21 | DHCR7 | -
R01462_cytosol | Cholesterol ester + H2O + C00080 -> Cholesterol + Fatty acid | cytosol | 3.1.1.13 | PLA2G3 or PNPLA2 or AGPAT3 or PLA2G4D or L or PNLIPRP3 or PNLIP or PLA2G5 or LPCAT1 or PLA2G2D or AGPAT4 or AGPAT1 or PLA2G10 or PNPLA8 or MBOAT2 or LIPA or MBOAT1 or PLA2G4F or LPCAT3 or PLA2G2A or AGPAT2 or AGPAT5 or MBOAT7 or PLAAT3 or PNPLA3 or PLA2G1B or PLA2G2F or PLA2G12A or PLB1 or CEL or LPCAT2 or PLA2G4C or PLA2G4E or PLA2G2E or LIPF or ABHD5 or PLA2G4A or LIPG or PNPLA4 or LCLAT1 or PLA2G6 | -
R01461_cytosol | Acyl-CoA + Cholesterol -> CoA + Cholesterol ester | cytosol | 2.3.1.26 | SOAT1 or SOAT2 | -
R05703_cytosol | Lathosterol + NADP+ -> 5alpha-Cholesta-7,24-dien-3beta-ol + NADPH + C00080 | cytosol | 1.3.1.72 | DHCR24 | -
R03353_cytosol | Lathosterol -> 5alpha-Cholest-8-en-3beta-ol | cytosol | 5.3.3.5 | EBP | -
R07494_cytosol | 4alpha-Methylzymosterol-4-carboxylate + NADP+ -> 3-Keto-4-methylzymosterol + NADPH + C00080 + CO2 | cytosol | 1.1.1.170 | NSDHL | -
R12404_cytosol | 4alpha-Carboxy-5alpha-cholesta-8,24-dien-3beta-ol + NADP+ -> Zymosterone + NADPH + C00080 + CO2 | cytosol | 1.1.1.170 | NSDHL | -

Genes: DHCR24, TM7SF2, LBR, FDFT1, LSS, DHCR7, CYP27B1, CYP24A1, HSD17B6, HSD17B11, HSD17B7, HSD17B1, HSD17B3, CYP2R1, POR, EBP, SOAT1, SOAT2, SQLE, NSDHL, PLA2G3, PNPLA2, AGPAT3, PLA2G4D, L, PNLIPRP3, PNLIP, PLA2G5, LPCAT1, PLA2G2D, AGPAT4, AGPAT1, PLA2G10, PNPLA8, MBOAT2, LIPA, MBOAT1, PLA2G4F, LPCAT3, PLA2G2A, AGPAT2, AGPAT5, MBOAT7, PLAAT3, PNPLA3, PLA2G1B, PLA2G2F, PLA2G12A, PLB1, CEL, LPCAT2, PLA2G4C, PLA2G4E, PLA2G2E, LIPF, ABHD5, PLA2G4A, LIPG, PNPLA4, LCLAT1, PLA2G6